# Cardiolipin Biosynthesis CL(18:0/16:1(9Z)/18:0/18:1(9Z)) (SMP0027979, PW028856)

Organism: Homo sapiens
Category: Metabolite Pathway / Metabolic

## Description
Cardiolipin (CL) is an important component of the inner mitochondrial membrane where it constitutes about 20% of the total lipid composition. It is essential for the optimal function of numerous enzymes that are involved in mitochondrial energy metabolism. (Wikipedia) Cardiolipin biosynthesis occurs mainly in the mitochondria, but there also exists an alternative synthesis route for CDP-diacylglycerol that takes place in the endoplasmic reticulum. This second route may supplement this pathway. All membrane-localized enzymes are coloured dark green in the image. First, dihydroxyacetone phosphate (or glycerone phosphate) from glycolysis is used by the cytosolic enzyme glycerol-3-phosphate dehydrogenase [NAD(+)] to synthesize sn-glycerol 3-phosphate. Second, the mitochondrial outer membrane enzyme glycerol-3-phosphate acyltransferase esterifies an acyl-group to the sn-1 position of sn-glycerol 3-phosphate to form 1-acyl-sn-glycerol 3-phosphate (lysophosphatidic acid or LPA). Third, the enzyme 1-acyl-sn-glycerol-3-phosphate acyltransferase converts LPA into phosphatidic acid (PA or 1,2-diacyl-sn-glycerol 3-phosphate) by esterifying an acyl-group to the sn-2 position of the glycerol backbone. PA is then transferred to the inner mitochondrial membrane to continue cardiolipin synthesis. Fourth, magnesium-dependent phosphatidate cytidylyltransferase catalyzes the conversion of PA into CDP-diacylglycerol. Fifth, CDP-diacylglycerol--glycerol-3-phosphate 3-phosphatidyltransferase synthesizes phosphatidylglycerophosphate (PGP). Sixth, phosphatidylglycerophosphatase and protein-tyrosine phosphatase dephosphorylates PGP to form phosphatidylglycerol (PG). Last, cardiolipin synthase catalyzes the synthesis of cardiolipin by transferring a phosphatidyl group from a second CDP-diacylglycerol to PG. It requires a divalent metal cation cofactor.

## Proteins
Phosphatidate cytidylyltransferase 2 (CDS2, O95674); Cardiolipin synthase (CRLS1, Q9UJA2); CDP-diacylglycerol--glycerol-3-phosphate 3-phosphatidyltransferase, mitochondrial (PGS1, Q32NB8); Glycerol-3-phosphate acyltransferase 1, mitochondrial (GPAM, Q9HCL2); Glycerol-3-phosphate dehydrogenase [NAD(+)], cytoplasmic (GPD1, P21695); Phosphatidylglycerophosphatase and protein-tyrosine phosphatase 1 (PTPMT1, Q8WUK0); 1-acyl-sn-glycerol-3-phosphate acyltransferase epsilon (AGPAT5, Q9NUQ2)

## Metabolites
CDP-DG(18:0/16:1(9Z)); CDP-DG(18:0/18:1(9Z)); CL(18:0/16:1(9Z)/18:0/18:1(9Z)); Coenzyme A; Cytidine monophosphate; Cytidine triphosphate; Dihydroxyacetone phosphate; Glycerol 3-phosphate; Hydrogen Ion; LPA(18:0/0:0); NAD; NADH; PA(18:0/16:1(9Z)); PG(18:0/16:1(9Z)); PGP(18:0/16:1(9Z)); Palmitoleyl-CoA; Phosphate; Pyrophosphate; Stearoyl-CoA; Water

## Reactions and transport
1. NADH + Dihydroxyacetone phosphate + Hydrogen Ion => NAD + Glycerol 3-phosphate; catalyst: Glycerol-3-phosphate dehydrogenase [NAD(+)], cytoplasmic (GPD1)
2. Stearoyl-CoA + Glycerol 3-phosphate => Coenzyme A + LPA(18:0/0:0); catalyst: Glycerol-3-phosphate acyltransferase 1, mitochondrial (GPAM)
3. LPA(18:0/0:0) + Palmitoleyl-CoA => Coenzyme A + PA(18:0/16:1(9Z)); catalyst: 1-acyl-sn-glycerol-3-phosphate acyltransferase epsilon (AGPAT5)
4. Cytidine triphosphate + PA(18:0/16:1(9Z)) => Pyrophosphate + CDP-DG(18:0/16:1(9Z)); catalyst: Phosphatidate cytidylyltransferase 2 (CDS2); EC 2.7.7.41
5. CDP-DG(18:0/16:1(9Z)) + Glycerol 3-phosphate => Cytidine monophosphate + PGP(18:0/16:1(9Z)); catalyst: CDP-diacylglycerol--glycerol-3-phosphate 3-phosphatidyltransferase, mitochondrial (PGS1); EC 2.7.8.5
6. Water + PGP(18:0/16:1(9Z)) => PG(18:0/16:1(9Z)) + Phosphate; catalyst: Phosphatidylglycerophosphatase and protein-tyrosine phosphatase 1 (PTPMT1)
7. CDP-DG(18:0/18:1(9Z)) + PG(18:0/16:1(9Z)) => Cytidine monophosphate + CL(18:0/16:1(9Z)/18:0/18:1(9Z)); catalyst: Cardiolipin synthase (CRLS1)

## Linked pathways
Glycolysis via Dihydroxyacetone phosphate

## References
PMID 16678169, PMID 21173190, PMID 22409430, PMID 18238778, PMID 16460752, PMID 24549054, PMID 7772607, PMID 14702039, PMID 17974005